Organism: Saccharomyces cerevisiae S288C
Source: YMDB

Reactions of these enzymes among the pathway's metabolites:
1. PA(15:1(11Z)/16:1(11Z)) + Hydrogen Ion + Cytidine triphosphate => Pyrophosphate + CDP-DG(15:1(11Z)/16:1(11Z)); enzyme: Phosphatidate cytidylyltransferase (CDS1), Phosphatidate cytidylyltransferase, mitochondrial (TAM41)
2. CDP-DG(15:1(11Z)/16:1(11Z)) + Glycerol 3-phosphate => PGP(15:1(11Z)/16:1(11Z)) + Hydrogen Ion + Cytidine monophosphate; enzyme: CDP-diacylglycerol--glycerol-3-phosphate 3-phosphatidyltransferase (PGS1)
3. PGP(15:1(11Z)/16:1(11Z)) + Water => Phosphate + PG(15:1(11Z)/16:1(11Z)); enzyme: Phosphatidylglycerophosphatase GEP4, mitochondrial (GEP4)
4. PG(15:1(11Z)/16:1(11Z)) + CDP-DG(16:1(11Z)/25:1(9Z)) => Cytidine monophosphate + Hydrogen Ion + CL(15:1(11Z)/16:1(11Z)/16:1(11Z)/25:1(9Z)); enzyme: Cardiolipin synthase (CRD1)
5. CL(15:1(11Z)/16:1(11Z)/16:1(11Z)/25:1(9Z)) => 1-MLCL(0:0/16:0/16:0/16:0); enzyme: Cld1p (N1P9W4)
6. 2-MLCL(16:0/16:0/16:0/0:0) => CL(15:1(11Z)/16:1(11Z)/16:1(11Z)/25:1(9Z)); enzyme: Taz1p (N1NWI7)

Proteins:
Probable 1-acyl-sn-glycerol-3-phosphate acyltransferase (SLC1, YDL052C, P33333); Glycerol-3-phosphate O-acyltransferase 1 (GPT1, YBL011W, P32784); Glycerol-3-phosphate O-acyltransferase 2 (GPT2, YKR067W, P36148); Lysophospholipid acyltransferase (ALE1, YOR175C, Q08548); CDP-diacylglycerol--glycerol-3-phosphate 3-phosphatidyltransferase (PGS1, YCL004W, P25578); Phosphatidate cytidylyltransferase (CDS1, YBR029C, P38221); Cardiolipin synthase (CRD1, YDL142C, Q07560); Lipase 5 (TGL5, YOR081C, Q12043); Lipase 4 (TGL4, YKR089C, P36165); Phosphatidylglycerophosphatase GEP4, mitochondrial (GEP4, YHR100C, P38812); Taz1p (N1NWI7); Cld1p (N1P9W4); Mitochondrial distribution and morphology protein 35 (MDM35, YKL053C-A, O60200); Mitochondrial distribution and morphology protein 10 (MDM10, YAL010C, P18409); Maintenance of mitochondrial morphology protein 1 (MMM1, YLL006W, P41800); Mitochondrial distribution and morphology protein 34 (MDM34, YGL219C, P53083); Phosphatidate cytidylyltransferase, mitochondrial (TAM41, YGR046W, P53230); Protein UPS1, mitochondrial (UPS1, YLR193C, Q05776); Lysophosphatidic acid:oleoyl-CoA acyltransferase 1 (LOA1, YPR139C, Q06508); Mitochondrial distribution and morphology protein 12 (MDM12, YOL009C, Q92328)

Metabolites:
Coenzyme A; Glycerol 3-phosphate; Pyrophosphate; LPA(16:0/0:0); Cytidine triphosphate; Palmityl-CoA; Dihydroxyacetone phosphate; Cytidine monophosphate; NADPH; NADP; hexadec-2-enoyl-CoA; palmitoyl-CoA; hydron; water; phosphate; PA(16:0/16:1(9Z)); CL(15:1(11Z)/16:1(11Z)/16:1(11Z)/25:1(9Z)); 1-MLCL(0:0/16:0/16:0/16:0); 2-MLCL(16:0/16:0/16:0/0:0); CDP-DG(15:1(11Z)/16:1(11Z)); CDP-DG(16:1(11Z)/25:1(9Z)); PA(15:1(11Z)/16:1(11Z)); PGP(15:1(11Z)/16:1(11Z)); PG(15:1(11Z)/16:1(11Z)); Glycerone phosphate

Pathway: Cardiolipin Biosynthesis CL(15:1(11Z)/16:1(11Z)/16:1(11Z)/25:1(9Z)) (PW012050)